One subsystem of AGORA2 Escherichia coli KTE12, a genome-scale metabolic model of Escherichia coli KTE12, version 2.01: 6 reactions and 8 genes.

1. Carnityl-CoA dehydratse, EC 4.2.1.149
   L-Carnitinyl-CoA <-> crotonobetainyl-CoA + Water  (cytosol)
   Genes: WCQ_RS20000 or WP_000004397.1

2. 2,3-dihydroxybenzoate adenylate synthase, EC 2.7.7.58
   2,3-Dihydroxybenzoate + ATP + proton -> (2,3-Dihydroxybenzoyl)adenylate + Diphosphate  (cytosol)
   Genes: WCQ_RS16960

3. Protein arginine iminohydrolase
   L-Arginyl-Protein + Water + proton <-> Ammonium + Protein L-citrulline  (cytosol)
   Genes: WCQ_RS17600

4. NADPH protein-disulfide oxidoreductase
   Nicotinamide adenine dinucleotide phosphate + Protein dithiol <-> proton + Nicotinamide adenine dinucleotide phosphate - reduced + Protein disulfide  (cytosol)
   Genes: WCQ_RS21395

5. triphosphoribosyl-dephospho-CoA synthase
   ATP + Dephospho-CoA + proton <-> Adenine + 2-(5-triphosphoribosyl)-3-dephospho-CoA  (cytosol)
   Genes: WP_001295473.1 or WCQ_RS07380

6. Peptide-methionine thioredoxin-disulfide S-oxidoreductase
   Water + Peptide-L-methionine + Oxidized thioredoxin <-> Peptide-L-methionine (R)-S-oxide + Reduced thioredoxin  (cytosol)
   Genes: WCQ_RS11140

Subsystem: Others